Path2Models BMID000000142729: Cysteine and methionine metabolism
Organism: Mycobacterium canettii CIPT 140070008
28 reactions and 26 genes.
The model assigns no subsystems; reactions are grouped by the KEGG pathway of their KEGG reaction, so a group may be only a fragment of its pathway. Arrows are two-way because the pipeline did not curate directions.

- H2O + L-cystathionine dizwitterion ⇌ homocysteine zwitterion + L-serine in the intracellular. L-serine hydro-lyase (adding homocysteine; L-cystathionine-forming) (EC 4.2.1.22), encoded by BN43_30130.
- O-succinyl-L-homoserinate(1-) + hydrogen sulfide ⇌ homocysteine zwitterion + succinate(2-) in the intracellular. O4-succinyl-L-homoserine:hydrogen sulfide S-(3-amino-3-carboxypropyl)transferase (EC 2.5.1.-, 2.5.1.48, 4.2.99.9), encoded by BN43_10424.
- L-methionine zwitterion + (6S)-5,6,7,8-tetrahydrofolate ⇌ homocysteine zwitterion + 5-methyltetrahydrofolate(2-) in the intracellular. 5-Methyltetrahydrofolate:L-homocysteine S-methyltransferase (EC 2.1.1.13, 2.1.1.14), encoded by BN43_31340 or BN43_30195 or BN43_40120.
- H2O + L-cystathionine dizwitterion ⇌ homocysteine zwitterion + NH4(+) + pyruvate in the intracellular. L-cystathionine L-homocysteine-lyase (deaminating; pyruvate-forming) (EC 4.4.1.8), encoded by BN43_10088 or BN43_31541.
- homocysteine zwitterion + 5-methyltetrahydropteroyltri-L-glutamate(4-) ⇌ tetrahydropteroyltri-L-glutamate(4-) + L-methionine zwitterion in the intracellular. 5-Methyltetrahydropteroyltri-L-glutamate:L-homocysteine S-methyltransferase (EC 2.1.1.14), encoded by BN43_30195 or BN43_31340 or BN43_40120.
- H2O + ATP + L-methionine zwitterion ⇌ diphosphate(3-) + S-adenosyl-L-methionine + phosphate in the intracellular. ATP:L-methionine S-adenosyltransferase (EC 2.5.1.6), encoded by BN43_30500.
- H(+) + S-adenosyl-L-homocysteine + L-methionine zwitterion ⇌ homocysteine zwitterion + S-adenosyl-L-methionine in the intracellular. S-Adenosyl-L-methionine:L-homocysteine S-methyltransferase (EC 2.1.1.-, 2.1.1.10), encoded by BN43_40120 or BN43_30195 or BN43_31340.
- S-adenosyl-L-homocysteine + H2O ⇌ homocysteine zwitterion + adenosine in the intracellular. S-Adenosyl-L-homocysteine hydrolase (EC 3.3.1.1), encoded by BN43_60257.
- O-acetyl-L-homoserine zwitterion + hydrogen sulfide ⇌ homocysteine zwitterion + acetate in the intracellular. O-acetyl-L-homoserine:hydrogen sulfide S-(3-amino-3-carboxypropyl)transferase (EC 2.5.1.49, 4.2.99.10, 4.2.99.8), encoded by BN43_60363.
- acetate + L-cysteine zwitterion ⇌ O-acetyl-L-serine zwitterion + hydrogen sulfide in the intracellular. O3-acetyl-L-serine:hydrogen-sulfide 2-amino-2-carboxyethyltransferase (EC 2.5.1.47, 2.5.1.49, 2.5.1.65, 4.2.99.8), encoded by BN43_20299 or BN43_30435 or BN43_31595 or BN43_90190.
- CoA + O-acetyl-L-serine zwitterion ⇌ acetyl-CoA(4-) + L-serine in the intracellular. acetyl-CoA:L-serine O-acetyltransferase (EC 2.3.1.30), encoded by BN43_31596.
- CoA + O-acetyl-L-homoserine zwitterion ⇌ acetyl-CoA(4-) + L-homoserine zwitterion in the intracellular. Acetyl-CoA:L-homoserine O-acetyltransferase (EC 2.3.1.31), encoded by BN43_60364.
- H(+) + NADH(2-) + L-aspartate 4-semialdehyde ⇌ L-homoserine zwitterion + NAD(+) in the intracellular. L-Homoserine:NAD+ oxidoreductase (EC 1.1.1.3), encoded by BN43_30382.
- H(+) + L-aspartate 4-semialdehyde + NADPH ⇌ L-homoserine zwitterion + NADP(+) in the intracellular. L-homoserine:NADP+ oxidoreductase (EC 1.1.1.3), encoded by BN43_30382.
- H(+) + 4-phosphonato-L-aspartic acid(2-) + NADPH ⇌ L-aspartate 4-semialdehyde + NADP(+) + phosphate in the intracellular. L-Aspartate-4-semialdehyde:NADP+ oxidoreductase (phosphorylating) (EC 1.2.1.11), encoded by BN43_90216.
- 2-aminoacrylic acid + H2O ⇌ L-serine in the intracellular. L-Serine hydro-lyase (EC 4.3.1.17), encoded by BN43_10082.
- H(+) + S-sulfo-L-cysteine + acetate ⇌ trioxidosulfanidosulfate(1-) + O-acetyl-L-serine zwitterion in the intracellular. O3-Acetyl-L-serine acetate-lyase (adding hydrogen sulfide) (EC 2.5.1.47, 2.5.1.48), encoded by BN43_30435.
- pyruvate + trioxidosulfanidosulfate(1-) ⇌ 3-mercaptopyruvate + HSO(3)(-) in the intracellular. 3-Mercaptopyruvate:cyanide sulfurtransferase (EC 2.8.1.2), encoded by BN43_20258 or BN43_31532 or BN43_60298.
- H(+) + thioredoxin + trioxidosulfanidosulfate(1-) + O-acetyl-L-homoserine zwitterion ⇌ homocysteine zwitterion + thioredoxin disulfide + acetate + HSO(3)(-) in the intracellular. O-acetyl-L-homoserine acetate-lyase (L-homocysteine forming) (EC 2.5.1.49), encoded by BN43_60363.
- homocysteine zwitterion + betaine ⇌ N,N-dimethylglycine zwitterion + L-methionine zwitterion in the intracellular. Trimethylaminoacetate:L-homosysteine S-methyltransferase (EC 2.1.1.5), encoded by BN43_30195 or BN43_31340 or BN43_40120.
- H2O + L-cysteine zwitterion ⇌ H(+) + NH4(+) + pyruvate + hydrogen sulfide in the intracellular. L-Cysteine hydrogen-sulfide-lyase (deaminating; pyruvate-forming) (EC 4.1.99.1, 4.4.1.1, 4.4.1.8), encoded by BN43_10088 or BN43_31541.
- H2O + L-cystine zwitterion ⇌ NH4(+) + pyruvate + 3-disulfanyl-L-alanine zwitterion in the intracellular. L-Cystine L-Cysteine-lyase (deaminating) (EC 4.4.1.1, 4.4.1.8), encoded by BN43_10088 or BN43_31541.
- ATP + L-aspartate(1-) ⇌ 4-phosphonato-L-aspartic acid(2-) + ADP in the intracellular. ATP:L-aspartate 4-phosphotransferase (EC 2.7.2.4), encoded by BN43_90217.
- adenine + S-methyl-5-thio-alpha-D-ribose 1-phosphate(2-) ⇌ 5'-S-methyl-5'-thioadenosine + phosphate in the intracellular. S-methyl-5'-thioadenosine:phosphate S-methyl-5-thio-alpha-D-ribosyl-transferase (EC 2.4.2.28), encoded by BN43_10586.
- adenine + 5-S-methyl-5-thio-alpha-D-ribofuranose ⇌ 5'-S-methyl-5'-thioadenosine + H2O in the intracellular. Methylthioadenosine methylthioribohydrolase (EC 3.2.2.16, 3.2.2.9), encoded by BN43_10108.
- H(+) + spermidine(3+) + 5'-S-methyl-5'-thioadenosine ⇌ putrescine + S-adenosylmethioninaminium in the intracellular. S-adenosylmethioninamine:putrescine 3-aminopropyltransferase (EC 2.5.1.16), encoded by BN43_40277.
- H(+) + 5'-S-methyl-5'-thioadenosine + spermine(4+) ⇌ spermidine(3+) + S-adenosylmethioninaminium in the intracellular. S-adenosylmethioninamine:spermidine 3-aminopropyltransferase (EC 2.5.1.16, 2.5.1.22), encoded by BN43_40277.
- adenine + S-(5-deoxy-D-ribos-5-yl)-L-homocysteine zwitterion ⇌ S-adenosyl-L-homocysteine + H2O in the intracellular. S-Adenosyl-L-homocysteine homocysteinylribohydrolase (EC 3.2.2.9), encoded by BN43_10108.